A KEGG organism pathway
Organism: Mesomycoplasma hyopneumoniae 7448 (Prokaryotes > Bacteria > Mycoplasmatota > Mesomycoplasma)
The steps and any description are KEGG's general ones. This genome's genes are matched to them by orthology.
Only part of this genome's gene assignments is listed here.

## Genes
rpoA (MHP7448_0168): DNA-directed RNA polymerase subunit alpha [K03040; EC 2.7.7.6]
rpoB (MHP7448_0617): DNA-directed RNA polymerase subunit beta [K03043; EC 2.7.7.6]
rpoC (MHP7448_0616): DNA-directed RNA polymerase subunit beta' [K03046; EC 2.7.7.6]

This pathway is RNA polymerase - Mesomycoplasma hyopneumoniae 7448.
KEGG pathway mhp03020
Class: Genetic Information Processing > Transcription
